AGORA2 Escherichia coli 97 0010: Tetrahydrobiopterin metabolism
Organism: Escherichia coli 97 0010
3 reactions and 2 genes.

reaction | equation | compartment | EC | gene rule | PMID
DHPR: 6, 7-Dihydropteridine Reductase | 6,7-dihydrobiopterin + H+ + NADH -> NAD+ + 5,6,7,8-tetrahydrobiopterin | cytosol | 1.5.1.34 | EC970010_RS03625 | -
GTPCI: GTP Cyclohydrolase I | GTP + H2O -> 7,8-dihydroneopterin 3-triphosphate(4-) + Formate + H+ | cytosol | 3.5.4.16 | 1005419.3.2799_1.peg | -
r0398: NADPH:6, 7-Dihydropteridine Oxidoreductase Ec:1.5.1.34 | 6,7-dihydrobiopterin + H+ + NADPH -> NADP+ + 5,6,7,8-tetrahydrobiopterin | cytosol | - | EC970010_RS03625 | -

Genes: EC970010_RS03625, 1005419.3.2799_1.peg